One subsystem of Gut microbiome atlas model msp_0789, a genome-scale metabolic model of Prevotella sp. CAG:1185 (metagenomic species pangenome msp_0789): 12 reactions.
The model file names no subsystems; reactions are grouped by the subsystem or pathway that their identifiers have in BiGG, VMH, KEGG or MetaCyc, so a group may be only a fragment of its pathway.

1. 1-Deoxy-D-xylulose-5-phosphate pyruvate-lyase (carboxylating), EC 2.2.1.7
   Pyruvate + H+ + Glyceraldehyde3-phosphate -> CO2 + 1-deoxy-D-xylulose5-phosphate  (cytosol)

2. L-cysteine:[ThiI] sulfurtransferase, EC 2.8.1.7
   L-Cysteine + C15811 <-> L-Alanine + C15812  (cytosol)

3. Thiamin diphosphate phosphohydrolase, EC 3.6.1.15
   H2O + TPP -> Phosphate + H+ + Thiamine phosphate  (cytosol)

4. ATP:thiamin-phosphate phosphotransferase, EC 2.7.4.16
   ATP + Thiamine phosphate <-> ADP + TPP  (cytosol)

5. ATP:thiamin pyrophosphotransferase, EC 2.7.4.15, 2.7.6.2
   ATP + TPP <-> ADP + Thiamin triphosphate  (cytosol)

6. thiamin phosphatase, extracellular, EC 3.1.3.-, 3.1.3.2
   H2O + Thiamine phosphate -> Phosphate + H+ + Thiamin  (cytosol)

7. ATP:thiamin pyrophosphotransferase, EC 2.7.6.2
   ATP + Thiamin -> AMP + TPP  (cytosol)

8. Thiamin hydrolase, EC 3.5.99.2
   H2O + Thiamin -> H+ + Toxopyrimidine + 4-Methyl-5--2-hydroxyethyl-thiazole  (cytosol)

9. ATP:4-amino-5-hydroxymethyl-2-methylpyrimidine 5-phosphotransferase, EC 2.7.1.49
   ATP + Toxopyrimidine -> ADP + 4-Amino-5-phosphomethyl-2-methylpyrimidine  (cytosol)

10. ATP:4-amino-2-methyl-5-phosphomethylpyrimidine phosphotransferase, EC 2.7.4.7
   ATP + 4-Amino-5-phosphomethyl-2-methylpyrimidine <-> ADP + 4-Amino-2-methyl-5-diphosphomethylpyrimidine  (cytosol)

11. 2-Methyl-4-amino-5-hydroxymethylpyrimidine-diphosphate:4-methyl-5-, EC 2.5.1.3
   H+ + 4-Methyl-5--2-phosphoethyl-thiazole + 4-Amino-2-methyl-5-diphosphomethylpyrimidine <-> PPi + Thiamine phosphate  (cytosol)

12. ATP:4-methyl-5-(2-hydroxyethyl)-thiazole 2-phosphotransferase, EC 2.7.1.50
   ATP + 4-Methyl-5--2-hydroxyethyl-thiazole -> ADP + 4-Methyl-5--2-phosphoethyl-thiazole  (cytosol)

Subsystem: Thiamine metabolism